The Consensus Genome-Scale Metabolic Model of Yeast (cltorrealba/DC_dFBA_Zenteno): Transport [erm, er]
Organism: Saccharomyces cerevisiae S288C
5 reactions and 1 gene.

1. lignoceric acid transport, ER membrane-ER (r_3937)
   lignoceric acid [endoplasmic reticulum membrane] ⇌ lignoceric acid [endoplasmic reticulum]
   MetaNetX MNXR128298

2. cerotic acid transport, ER membrane-ER (r_3938)
   cerotic acid [endoplasmic reticulum membrane] ⇌ cerotic acid [endoplasmic reticulum]
   MetaNetX MNXR136128

3. ergosterol transport, ER-ER membrane (r_3939)
   ergosterol [endoplasmic reticulum] ⇌ ergosterol [endoplasmic reticulum membrane]
   MetaNetX MNXR97950

4. phosphate transport, ER-ER membrane (r_3940)
   phosphate [endoplasmic reticulum] → phosphate [endoplasmic reticulum membrane]
   MetaNetX MNXR102871

5. Probable ATP-dependent permease (r_4174)
   cholesterol [endoplasmic reticulum] ⇌ cholesterol [endoplasmic reticulum membrane]
   Genes: ADP1 [YCR011C]
   Note: added after new annotation (PR #142)